One subsystem of Lactobacillus perolens DSM 12744 (Tjmoutinho/Lactobacillus), a genome-scale metabolic model of Schleiferilactobacillus perolens DSM 12744: 10 reactions and 9 genes.
The model file names no subsystems; reactions are grouped by the subsystem or pathway that their identifiers have in BiGG, VMH, KEGG or MetaCyc, so a group may be only a fragment of its pathway.

- Phosphate + N-Ribosylnicotinamide ⇌ H+ + Nicotinamide + Ribose 1-phosphate in the cytosol. N-Ribosylnicotinamide:orthophosphate ribosyltransferase (EC 2.4.2.1), encoded by 1423792_._3_._peg_._2829.
- H2O + Nicotinamide → NH3 + Niacin in the cytosol. Nicotinamide amidohydrolase (EC 3.5.1.19, 3.5.1.4), encoded by 1423792_._3_._peg_._1634.
- Phosphate + Nicotinate D-ribonucleoside ⇌ H+ + Niacin + Ribose 1-phosphate in the cytosol. Nicotinate D-ribonucleoside:orthophosphate ribosyltransferase (EC 2.4.2.1), encoded by 1423792_._3_._peg_._2829.
- PPi + Nicotinate ribonucleotide ⇌ PRPP + Niacin in the cytosol. Nicotinate D-ribonucleotide:diphosphate phosphoribosyltransferase (EC 2.4.2.11), encoded by 1423792_._3_._peg_._1635 or 1423792_._3_._peg_._3167.
- H+ + PRPP + Quinolinate → CO2 + PPi + Nicotinate ribonucleotide in the cytosol. Nicotinate-nucleotide:pyrophosphate phosphoribosyltransferase (carboxylating) (EC 2.4.2.19), encoded by 1423792_._3_._peg_._3192.
- ATP + Nicotinate ribonucleotide ⇌ PPi + Deamido-NAD in the cytosol. ATP:nicotinamide-nucleotide adenylyltransferase (EC 2.7.7.1, 2.7.7.18), encoded by 1423792_._3_._peg_._2470 or 1423792_._3_._peg_._2470.
- ATP + NH3 + Deamido-NAD → NAD + PPi + AMP + 2 H+ in the cytosol. deamido-NAD+:ammonia ligase (AMP-forming) (EC 6.3.1.5, 6.3.5.1), encoded by 1423792_._3_._peg_._3168.
- ATP + N-Ribosylnicotinamide ⇌ ADP + H+ + Nicotinamide ribonucleotide in the cytosol. ATP:N-ribosylnicotinamide 5'-phosphotransferase (EC 2.7.1.22), encoded by 1423792_._3_._peg_._2594.
- ATP + Nicotinamide ribonucleotide ⇌ NAD + PPi in the cytosol. ATP:nicotinamide-nucleotide adenylyltransferase (EC 2.7.7.1, 2.7.7.18), encoded by 1423792_._3_._peg_._2470.
- ATP + NAD ⇌ NADP + ADP + H+ in the cytosol. ATP:NAD+ 2'-phosphotransferase (EC 2.7.1.23), encoded by 1423792_._3_._peg_._2284.

Genes: 1423792_._3_._peg_._3192, 1423792_._3_._peg_._1634, 1423792_._3_._peg_._2470, 1423792_._3_._peg_._2829, 1423792_._3_._peg_._1635, 1423792_._3_._peg_._3167, 1423792_._3_._peg_._2594, 1423792_._3_._peg_._2284, 1423792_._3_._peg_._3168

Subsystem: Nicotinate and nicotinamide metabolism